Lactobacillus plantarum strain P22 (Tjmoutinho/Lactobacillus): Glycerophospholipid metabolism
Organism: Lactiplantibacillus plantarum
10 reactions and 11 genes.
The model file names no subsystems; reactions are grouped by the subsystem or pathway that their identifiers have in BiGG, VMH, KEGG or MetaCyc, so a group may be only a fragment of its pathway.

1. sn-Glycero-3-phosphocholine glycerophosphohydrolase, EC 3.1.4.2, 3.1.4.46
   H2O + Glycerophosphocholine => H+ + Glycerol-3-phosphate + Choline  (cytosol)
   Genes: 1590_._325_._peg_._1259 or 1590_._325_._peg_._2770 or 1590_._325_._peg_._3147

2. sn-Glycerol-3-phosphate:oxygen 2-oxidoreductase, EC 1.1.3.21
   O2 + Glycerol-3-phosphate => H2O2 + Glycerone-phosphate  (cytosol)
   Genes: 1590_._325_._peg_._1480

3. sn-Glycerol-3-phosphate:NADP+ 2-oxidoreductase, EC 1.1.1.94
   NADP + Glycerol-3-phosphate <=> NADPH + H+ + Glycerone-phosphate  (cytosol)
   Genes: 1590_._325_._peg_._175 or 1590_._325_._peg_._175

4. sn-Glycerol-3-phosphate:NAD+ 2-oxidoreductase, EC 1.1.1.8, 1.1.1.94
   NAD + Glycerol-3-phosphate <=> NADH + H+ + Glycerone-phosphate  (cytosol)
   Genes: 1590_._325_._peg_._175 or 1590_._325_._peg_._175

5. Acyl-CoA:glycerone-phosphate O-acyltransferase, EC 2.3.1.42
   Glycerone-phosphate + Acyl-CoA <=> CoA + Acylglycerone phosphate  (cytosol)
   Genes: 1590_._325_._peg_._2904

6. sn-Glycero-3-phosphoethanolamine glycerophosphohydrolase, EC 3.1.4.2, 3.1.4.46
   H2O + Glycerophosphoethanolamine <=> H+ + Glycerol-3-phosphate + Aminoethanol  (cytosol)
   Genes: 1590_._325_._peg_._1259 or 1590_._325_._peg_._2770 or 1590_._325_._peg_._3147

7. CTP:sn-glycerol-3-phosphate cytidylyltransferase, EC 2.7.7.39
   CTP + Glycerol-3-phosphate <=> PPi + CDPglycerol  (cytosol)
   Genes: 1590_._325_._peg_._1896 or 1590_._325_._peg_._2993

8. ethanolamine ammonia-lyase (acetaldehyde-forming), EC 4.3.1.7
   Aminoethanol <=> NH3 + Acetaldehyde  (cytosol)
   Genes: 1590_._325_._peg_._503

9. ATP:choline phosphotransferase, EC 2.7.1.32
   ATP + Choline <=> ADP + H+ + Phosphocholine  (cytosol)
   Genes: 1590_._325_._peg_._2645

10. CTP:ethanolamine-phosphate cytidylyltransferase, EC 2.7.7.14
   CTP + Phosphoethanolamine <=> PPi + CDPethanolamine  (cytosol)
   Genes: 1590_._325_._peg_._1300